SGB_006 (petemeng/metagenomics-best-practices): L-ornithine degradation II (Stickland reaction)
Organism: an organism or community that the file does not name
6 reactions and 5 genes.

1. glutamine racemase (rxn00417_c0), EC 5.1.1.10, 5.1.1.1
   L-Glutamine <=> D-Glutamine  (cytosol)
   Genes: SGB_006__k141_34808_3 or SGB_006__k141_43602_2 or SGB_006__k141_53070_2 or SGB_006__k141_57235_3

2. serine racemase (rxn00425_c0), EC 5.1.1.10, 5.1.1.1
   L-Serine <=> D-Serine  (cytosol)
   Genes: SGB_006__k141_34808_3 or SGB_006__k141_43602_2 or SGB_006__k141_53070_2 or SGB_006__k141_57235_3

3. ornithine racemase (rxn00472_c0), EC 5.1.1.10, 5.1.1.1
   Ornithine <=> D-Ornithine  (cytosol)
   Genes: SGB_006__k141_34808_3 or SGB_006__k141_43602_2 or SGB_006__k141_53070_2 or SGB_006__k141_57235_3

4. 2-Amino-3-mercaptopropionic acid racemase (rxn00652_c0), EC 5.1.1.10, 5.1.1.1
   L-Cysteine <=> D-Cysteine  (cytosol)
   Genes: SGB_006__k141_34808_3 or SGB_006__k141_43602_2 or SGB_006__k141_53070_2 or SGB_006__k141_57235_3

5. Carbamoyl-phosphate:L-ornithine carbamoyltransferase (rxn01019_c0), EC 2.1.3.3
   Carbamoylphosphate + Ornithine => Phosphate + H+ + Citrulline  (cytosol)
   Genes: SGB_006__k141_45794_4

6. amino-acid racemase (rxn05955_c0), EC 5.1.1.10, 5.1.1.1
   L-Amino acid <=> D-Amino acid  (cytosol)
   Genes: SGB_006__k141_34808_3 or SGB_006__k141_43602_2 or SGB_006__k141_53070_2 or SGB_006__k141_57235_3